Cysteine and methionine metabolism in Saccharomyces cerevisiae S288C
Subsystem of tarmodssss (hongzhonglu/AlphaGEM), a genome-scale metabolic model of Saccharomyces cerevisiae S288C. It holds 29 reactions and 22 genes.

- 5'-S-methyl-5'-thioadenosine + phosphate → adenine + S-methyl-5-thio-alpha-D-ribose 1-phosphate in the cytosol. 5'-methylthioadenosine phosphorylase (EC 2.4.2.28), encoded by Q09816. PMID 14506228. KEGG R01402; MetaNetX MNXR101745.
- S-methyl-5-thio-alpha-D-ribose 1-phosphate ⇌ S-methyl-5-thio-D-ribulose 1-phosphate in the cytosol. 5-methylthioribose-1-phosphate isomerase, encoded by O60185. PMID 14506228. KEGG R04420; MetaNetX MNXR101759.
- S-methyl-5-thio-D-ribulose 1-phosphate → 5-(methylsulfanyl)-2,3-dioxopentyl phosphate + H2O in the cytosol. 5-methylthio-5-deoxy-D-ribulose 1-phosphate dehydratase, encoded by Q9HE08. PMID 14506228. KEGG R07392; MetaNetX MNXR125830. MetaNetX ID curated (PR #220)
- 5-(methylsulfanyl)-2,3-dioxopentyl phosphate + 3 H2O → 4-methylthio-2-oxobutanoate + formate + 6 H+ + phosphate in the cytosol. 2,3-diketo-5-methylthio-1-phosphopentane degradation reaction (EC 1.13.11.54, 3.1.3.77), encoded by Q9P6Q2 and O94286. PMID 14506228.
- 4-methylthio-2-oxobutanoate + L-glutamate → 2-oxoglutarate + L-methionine in the cytosol. 2-keto-4-methylthiobutyrate transamination, encoded by O14370 or O14192. PMID 14506228. KEGG R07396; MetaNetX MNXR95923.
- 2-oxobutanoate + L-glutamate ⇌ 2-oxoglutarate + 2-aminobutanoate in the cytosol. 2-aminobutanoate:2-oxoglutarate aminotransferase (EC 2.6.1.42), no gene assigned. KEGG R10991; MetaNetX MNXR103594. added after the Biolog update (PR #149); 2-aminobutanoate_N Source
- ATP + H2O + L-methionine → diphosphate + phosphate + S-adenosyl-L-methionine in the cytosol. methionine adenosyltransferase (EC 2.5.1.6), encoded by O60198. PMID 194884. KEGG R00177; MetaNetX MNXR101407.
- 2-(3-amino-3-carboxypropyl)-L-histidine + S-adenosyl-L-methionine → 2-[3-carboxy-3-(methylammonio)propyl]-L-histidine + H+ + S-adenosyl-L-homocysteine in the cytosol. diphthine synthase (EC 2.1.1.314), encoded by O74898. PMID 1508200. KEGG R04481; MetaNetX MNXR108915.
- H2O + S-adenosyl-L-homocysteine → adenosine + L-homocysteine in the cytosol. adenosylhomocysteinase (EC 3.3.1.1), encoded by O13639. PMID 15556636. KEGG R00192; MetaNetX MNXR95492.
- 5-methyltetrahydropteroyltri-L-glutamic acid + L-homocysteine → L-methionine + tetrahydropteroyltri-L-glutamic acid in the cytosol. 5-methyltetrahydropteroyltriglutamate-homocysteine S-methyltransferase (EC 2.1.1.14), encoded by Q9UT19. PMID 3542720. KEGG R04405; MetaNetX MNXR101555.
- H2O + L-methionine + TRX1 disulphide ⇌ H+ + TRX1 + L-methionine (S)-S-oxide in the cytosol. L-methionine:thioredoxin-disulfide S-oxidoreductase (EC 1.8.4.11), encoded by Q09859. KEGG R07606; MetaNetX MNXR101484. added after new annotation (PR #142) | alternative MetaNetX ID MNXR139547 (PR #220) | model.S(601,3553) curated (PR #222)
- H2O + N(alpha)-acetyl-L-methionine ⇌ acetate + L-methionine in the cytosol. N-Acyl-Aliphatic-L-Amino Acid Amidohydrolase (EC 3.5.1.14), no gene assigned. MetaNetX MNXR103709. added after the Biolog update (PR #149); N(alpha)-acetyl-L-methionine_S Source
- L-homocysteine + S-adenosyl-L-methionine → H+ + L-methionine + S-adenosyl-L-homocysteine in the cytosol. homocysteine S-methyltransferase (EC 2.1.1.10), encoded by P87138. PMID 11013242. KEGG R00650; MetaNetX MNXR100577.
- 5-methyltetrahydrofolate + L-homocysteine → L-methionine + THF in the cytosol. methionine synthase (EC 2.1.1.14), encoded by Q9UT19. PMID 16083849. KEGG R00946; MetaNetX MNXR101481. model.S(601,584) curated (PR #222)
- hydrogen sulfide + O-succinyl-L-homoserine ⇌ L-homocysteine + succinate in the cytosol. O4-succinyl-L-homoserine:hydrogen sulfide S-(3-amino-3-carboxypropyl)transferase; O-succinyl-L-homoserine succinate-lyase (adding hydrogen sulfide) (EC 2.5.1.-, 2.5.1.48), encoded by O74314. KEGG R01288; MetaNetX MNXR104382. added after the Biolog update (PR #149); rhea:27826;L-methionine_N Source
- L-cysteine + O-succinyl-L-homoserine ⇌ H+ + L-cystathionine + succinate in the cytosol. O-succinylhomoserine lyase (L-cysteine) (EC 4.4.1.1), encoded by O74314. PMID 8511969. KEGG R03260; MetaNetX MNXR104380.
- H2O + L-cystathionine → ammonium + L-homocysteine + pyruvate in the cytosol. cystathionine b-lyase (EC 4.4.1.8), encoded by O94350. PMID 10922376. KEGG R01286; MetaNetX MNXR96469.
- O-acetyl-L-serine + hydrogen sulfide ⇌ acetate + L-cysteine in the mitochondrion. O3-acetyl-L-serine:hydrogen-sulfide 2-amino-2-carboxyethyltransferase; O3-acetyl-L-serine acetate-lyase (adding hydrogen sulfide) (EC 2.5.1.47), encoded by O59701. KEGG R00897; MetaNetX MNXR97007. added after new annotation (PR #142)
- H2O + O-succinyl-L-homoserine → 2-oxobutanoate + ammonium + H+ + succinate in the cytosol. O-Succinyl-L-homoserine succinate-lyase (deaminating; 2-oxobutanoate-forming) (EC 2.5.1.48), encoded by O74314. KEGG R00999; MetaNetX MNXR104384. added after new annotation (PR #142) | rxnDirection curated (PR #227)
- S-sulfanyl-[L-cysteine desulfurase] + [disordered-form [Fe-S] cluster scaffold protein] → S-sulfanyl-[cysteine desulfurase]-[disordered-form scaffold protein] complex in the mitochondrion. Iron sulfur cluster assembly protein 2, mitochondrial (Iron sulfur cluster scaffold protein 2), encoded by Q9UTC6. added after new annotation (PR #142)
- H2O + 3-sulfino-L-alanine → H+ + L-alanine + sulphite in the cytosol. 3-Sulfino-L-alanine 4-carboxy-lyase (EC 3.13.1.-), no gene assigned. KEGG R00863; MetaNetX MNXR123155. added after the Biolog update (PR #149); rhea:28278;3-sulfino-L-alanine_S Source | model.S(601,3735) curated (PR #222)
- CoA + H+ + N-acetyl-L-cysteine ⇌ acetyl-CoA + L-cysteine in the cytosol. Amino-Acid N-Acetyltransferase, no gene assigned. MetaNetX MNXR103637. added after the Biolog update (PR #149); bigg:RE2223M;N-acetyl-L-cysteine_S Source
- acetyl-CoA + L-homoserine → CoA + O-acetyl-L-homoserine in the cytosol. homoserine O-trans-acetylase (EC 2.3.1.31), encoded by O60062. PMID 16232856. KEGG R01776; MetaNetX MNXR100736.
- L-cysteine + O-acetyl-L-homoserine → acetate + H+ + L-cystathionine in the cytosol. cystathionine gamma-synthase (EC 2.5.1.48), encoded by O74314. PMID 10821189. KEGG R03217; MetaNetX MNXR95637.
- methanethiol + O-acetyl-L-homoserine → acetate + H+ + L-methionine in the cytosol. O-acetylhomoserine (thiol)-lyase (EC 2.5.1.47, 2.5.1.49), encoded by O13326. PMID 15042590. KEGG R00651; MetaNetX MNXR95634.
- hydrogen sulfide + O-acetyl-L-homoserine → acetate + L-homocysteine in the cytosol. O-acetylhomoserine (thiol)-lyase (EC 2.5.1.47, 2.5.1.49), encoded by O13326. PMID 15042590. KEGG R01287; MetaNetX MNXR95631. model.S(601,655) curated (PR #222)
- acetyl-CoA + L-serine → CoA + O-acetyl-L-serine in the cytosol. serine O-acetyltransferase, encoded by Q9UTI3 and O74985 and O74519. PMID 8335636. KEGG R00586; MetaNetX MNXR104275.
- hydrogen sulfide + O-acetyl-L-serine → acetate + L-cysteine in the cytosol. cysteine synthase (EC 2.5.1.47, 2.5.1.49), encoded by O13326. PMID 21623372, 7765825. KEGG R00897; MetaNetX MNXR97007. model.S(601,277) curated (PR #222)
- H2O + L-cysteate → ammonium + H+ + pyruvate + sulphite in the cytosol. L-cysteate bisulfite-lyase (deaminating) (EC 4.4.1.25), no gene assigned. KEGG R07634; MetaNetX MNXR111236. added after the Biolog update (PR #149); rhea:13441;L-cysteate_S Source | model.S(601,3772) curated (PR #222)

Genes: Q9P6Q2, O94286, O14370, O14192, Q09816, Q9UT19, Q9HE08, O60185, O13639, O94350, O74314, O13326, O74898, P87138, O60062, O60198, Q9UTI3, O74985, O74519, Q09859, O59701, Q9UTC6